199.248 (emmamglass/ProbioticsAndWomensHealth): Lipopolysaccharide biosynthesis
Organism: Campylobacter concisus
19 reactions and 19 genes.
The model file names no subsystems; reactions are grouped by the subsystem or pathway that their identifiers have in BiGG, VMH, KEGG or MetaCyc, so a group may be only a fragment of its pathway.
The model names genes by KEGG entries, such as ccoc:CCON33237_0836. These are probably homologs, not this organism's own genes.

- (5R)-5-[(1R)-1-hydroxy-2-(phosphonatooxy)ethyl]-1-O-phosphonato-alpha-D-lyxopyranose + H2O ⇌ 1-O-phosphonato-D-glycero-alpha-D-manno-heptopyranose + Phosphate in the cytosol. D-Glycero-Alpha-D-Manno-Heptose 1,7-Bisphosphate 7-Phosphohydrolase (EC 3.1.3.83), encoded by ccoc:CCON33237_0836.
- Sedoheptulose7-phosphate ⇌ D-Glycero-D-manno-heptose7-phosphate in the cytosol. sedoheptulose 7-phosphate isomerase (EC 5.3.1.28), encoded by ccoc:CCON33237_0839.
- ATP + D-Glycero-D-manno-heptose7-phosphate ⇌ ADP + H+ + D-Glycero-D-manno-heptose1-7-bisphosphate in the cytosol. D-glycero-D-manno-heptose 7-phosphate kinase (EC 2.7.1.167), encoded by ccoc:CCON33237_0838.
- D-Glycero-D-manno-heptose1-7-bisphosphate + H2O ⇌ D-Glycero-D-manno-heptose1-phosphate + Phosphate in the cytosol. D-Glycero-Beta-D-Manno-Heptose 1,7-Bisphosphate 7-Phosphohydrolase (EC 3.1.3.82), encoded by ccoc:CCON33237_0836.
- ATP + D-Glycero-D-manno-heptose1-phosphate → ADP-D-glycero-D-manno-heptose + PPi in the cytosol. D-glycero-D-manno-hepose 1-phosphate adenyltransferase (EC 2.7.7.70), encoded by ccoc:CCON33237_0838.
- ADP-D-glycero-D-manno-heptose ⇌ ADP-L-glycero-D-manno-heptose in the cytosol. ADP-D-glycero-D-manno-heptose 6-epimerase (EC 5.1.3.20), encoded by ccoc:CCON33237_0837.
- Sedoheptulose7-phosphate ⇌ (5R)-5-[(1R)-1-hydroxy-2-(phosphonatooxy)ethyl]-alpha-D-lyxopyranose in the cytosol. D-glycero-alpha-D-manno-heptose 7-phosphate aldose-ketose-isomerase (EC 5.3.1.28), encoded by ccoc:CCON33237_0839.
- H2O + UDP-2,3-bis(3-hydroxytetradecanoyl)glucosamine → 2 H+ + UMP + Lipid X in the cytosol. Udp-2,3-Diacylglucosamine Pyrophosphatase (EC 3.6.1.54), encoded by ccoc:CCON33237_1447.
- UDP-2,3-bis(3-hydroxytetradecanoyl)glucosamine + Lipid X ⇌ Lipid A disaccharide + UDP in the cytosol. Udp-2,3-Bis(3-Hydroxytetradecanoyl)Glucosamine:2,3-Bis-(3-Hydroxytetradecanoyl)-Alpha-D-Glucosaminyl-1-Phosphate 2,3-Bis(3-Hydroxytetradecanoyl)-Glucosaminyltransferase (EC 2.4.1.182), encoded by ccoc:CCON33237_1449.
- ATP + Lipid A disaccharide ⇌ ADP + H+ + Lipid IV(A) in the cytosol. Lipid-A 4'-Kinase (EC 2.7.1.130), encoded by ccoc:CCON33237_1285.
- Lipid IV(A) + CMP-KDO ⇌ KDO-lipid IV(A) + CMP + H+ in the cytosol. Cmp-3-Deoxy-D-Manno-Oct-2-Ulosonate:Lipid Iva 3-Deoxy-D-Manno-Oct-2-Ulosonate Transferase (EC 2.4.99.12), encoded by ccoc:CCON33237_0887 or gal:A0U94_04035 or hor:Hore_18890 or hhl:Halha_2401.
- CMP-KDO + KDO-lipid IV(A) ⇌ kdo2-lipid iva + CMP + H+ in the cytosol. Cmp-3-Deoxy-D-Manno-Oct-2-Ulosonate:(Kdo)-Lipid Iva 3-Deoxy-D-Manno-Oct-2-Ulosonate Transferase (EC 2.4.99.13), encoded by ccoc:CCON33237_0887 or gal:A0U94_04035 or hor:Hore_18890 or hhl:Halha_2401.
- kdo2-lipid iva + Dodecanoyl-ACP ⇌ Lauroyl-KDO2-lipid IV(A) + ACP in the cytosol. LAUROYLACYLTRAN-RXN (EC 2.3.1.-, 2.3.1.241), encoded by ccoc:CCON33237_1505.
- HMA + UDP-N-acetylglucosamine + H+ ⇌ UDP-3-O-(beta-hydroxymyristoyl)-N-acetylglucosamine + ACP in the cytosol. (R)-3-Hydroxytetradecanoly-[Acyl-Carrier-Protein]:Udp-N-Acetyl-Glucosamine 3-O-(3-Hydroxytetradecanoyl)Transferase (EC 2.3.1.129), encoded by ccoc:CCON33237_0286.
- H2O + UDP-3-O-(beta-hydroxymyristoyl)-N-acetylglucosamine ⇌ UDP-3-O-(beta-hydroxymyristoyl)-D-glucosamine + Acetate in the cytosol. LpxC deacetylase (EC 3.5.1.108), encoded by ccoc:CCON33237_0476 or bhd:BHYOB78_09730.
- UDP-2,3-bis(3-hydroxytetradecanoyl)glucosamine + ACP ⇌ UDP-3-O-(beta-hydroxymyristoyl)-D-glucosamine + HMA in the cytosol. (3R)-3-Hydroxymyristoyl-[Acyl-Carrier Protein]:Udp-3-O-[(3R)-3-Hydroxymyristoyl]-Alpha-D-Glucosamine N-Acetyltransferase (EC 2.3.1.191), encoded by ccoc:CCON33237_1015.
- H2O + Phosphoenolpyruvate + D-Arabinose5-phosphate → 3-Deoxy-D-manno-octulosonate8-phosphate + Phosphate in the cytosol. 2-Dehydro-3-deoxy-D-octonate-8-phosphate (EC 2.5.1.55, 4.1.2.16), encoded by ccoc:CCON33237_0373.
- H2O + 3-Deoxy-D-manno-octulosonate8-phosphate → Phosphate + KDO in the cytosol. 3-Deoxy-Manno-Octulosonate-8-Phosphatase (EC 3.1.3.45), encoded by ccoc:CCON33237_0563.
- KDO + CTP → CMP-KDO + PPi + H+ in the cytosol. CTP:3-deoxy-D-manno-octulosonate cytidylyltransferase (EC 2.7.7.38), encoded by ccoc:CCON33237_1282.

Genes: ccoc:CCON33237_0286, ccoc:CCON33237_0887, gal:A0U94_04035, hor:Hore_18890, hhl:Halha_2401, ccoc:CCON33237_0836, ccoc:CCON33237_1449, ccoc:CCON33237_0839, ccoc:CCON33237_0476, bhd:BHYOB78_09730, ccoc:CCON33237_1447, ccoc:CCON33237_1285, ccoc:CCON33237_1015, ccoc:CCON33237_0838, ccoc:CCON33237_0373, ccoc:CCON33237_1282, ccoc:CCON33237_0563, ccoc:CCON33237_1505, ccoc:CCON33237_0837